# De Novo Triacylglycerol Biosynthesis TG(i-21:0/17:0/i-18:0) (SMP0040906, PW041810)

Organism: Homo sapiens
Category: Metabolic

## Description
A triglyceride (TG, triacylglycerol, TAG, or triacylglyceride) is an ester derived from glycerol and three fatty acids. Triglycerides are the main constituents of body fat in humans and other animals, as well as vegetable fat. They are also present in the blood to enable the bidirectional transference of adipose fat and blood glucose from the liver, and are a major component of human skin oils. (Wikipedia) De novo biosynthesis of triglycerides is also known as the phosphatidic acid pathway, and it is mainly associated with the liver and adipose tissue. All membrane-localized enzymes are coloured dark green in the image. First, dihydroxyacetone phosphate (or glycerone phosphate) from glycolysis is used by the cytosolic enzyme glycerol-3-phosphate dehydrogenase [NAD(+)] to synthesize sn-glycerol 3-phosphate. Second, the mitochondrial outer membrane enzyme glycerol-3-phosphate acyltransferase esterifies an acyl-group to the sn-1 position of sn-glycerol 3-phosphate to form 1-acyl-sn-glycerol 3-phosphate (lysophosphatidic acid or LPA). The next three steps are localized to the endoplasmic reticulum membrane. The enzyme 1-acyl-sn-glycerol-3-phosphate acyltransferase converts LPA into phosphatidic acid (1,2-diacyl-sn-glycerol 3-phosphate) by esterifying an acyl-group to the sn-2 position of the glycerol backbone. Next, magnesium-dependent phosphatidate phosphatase catalyzes the conversion of phosphatidic acid into diacylglycerol. Last, the enzyme diacylglycerol O-acyltransferase synthesizes triacylglycerol from diacylglycerol and a fatty acyl-CoA.

## Reactions and transport
1. NADH + Dihydroxyacetone phosphate + Hydrogen Ion => NAD + Glycerol 3-phosphate; catalyst: Glycerol-3-phosphate dehydrogenase [NAD(+)], cytoplasmic (GPD1)
2. Isoheneicosanoyl-CoA + Glycerol 3-phosphate => Coenzyme A + LPA(i-21:0/0:0); catalyst: Glycerol-3-phosphate acyltransferase 1, mitochondrial (GPAM)
3. Heptadecanoyl-CoA + LPA(i-21:0/0:0) => Coenzyme A + PA(i-21:0/17:0); catalyst: 1-acyl-sn-glycerol-3-phosphate acyltransferase alpha (AGPAT1)
4. Water + PA(i-21:0/17:0) => DG(i-21:0/17:0/0:0) + Phosphate; catalyst: Phosphatidate phosphatase LPIN1 (LPIN1)
5. DG(i-21:0/17:0/0:0) + Isooctadecanoyl-CoA => Coenzyme A + TG(i-21:0/17:0/i-18:0); catalyst: Diacylglycerol O-acyltransferase 1 (DGAT1)

## Linked pathways
Glycolysis via Dihydroxyacetone phosphate

## Proteins
Glycerol-3-phosphate acyltransferase 1, mitochondrial (GPAM, Q9HCL2); Glycerol-3-phosphate dehydrogenase [NAD(+)], cytoplasmic (GPD1, P21695); 1-acyl-sn-glycerol-3-phosphate acyltransferase alpha (AGPAT1, Q99943); Diacylglycerol O-acyltransferase 1 (DGAT1, O75907); Phosphatidate phosphatase LPIN1 (LPIN1, Q14693)

## Metabolites
Coenzyme A; DG(i-21:0/17:0/0:0); Dihydroxyacetone phosphate; Glycerol 3-phosphate; Heptadecanoyl-CoA; Hydrogen Ion; Isoheneicosanoyl-CoA; Isooctadecanoyl-CoA; LPA(i-21:0/0:0); NAD; NADH; PA(i-21:0/17:0); Phosphate; TG(i-21:0/17:0/i-18:0); Water

## References
PMID 18238778, PMID 21873652, PMID 16214399, PMID 8944226, PMID 24549054, PMID 7772607, PMID 14702039, PMID 17974005